Metabolic pathways - Chondrocystis sp. NIES-4102 (part 6 of 6)
KEGG pathway chon01100
Organism: Chondrocystis sp. NIES-4102 (Prokaryotes > Bacteria > Cyanobacteriota > Chondrocystis)
Genes are placed on KEGG's reference pathway by orthology. The organism may not use every step.

Further reactions:
- N1-(3-Aminopropyl)agmatine <=> Spermidine. N1-(3-Aminopropyl)agmatine + H2O <=> Spermidine + Urea (R10347, EC 3.5.3.24). Catalysed by N1-aminopropylagmatine ureohydrolase: NIES4102_10530.
- 3,4-Dihydroxymandelaldehyde <=> 3,4-Dihydroxyphenylethyleneglycol. 3,4-Dihydroxyphenylethyleneglycol + NAD+ <=> 3,4-Dihydroxymandelaldehyde + NADH + H+ (R04880, EC 1.1.1.1). Catalysed by S-(hydroxymethyl)glutathione dehydrogenase / alcohol dehydrogenase: NIES4102_00640; alcohol dehydrogenase, propanol-preferring: NIES4102_43600.
- Creatinine <=> Creatine. Creatinine + H2O <=> Creatine (R01884, EC 3.5.2.10). Catalysed by creatinine amidohydrolase: NIES4102_39140.
- Creatinine <=> N-Methylhydantoin. Creatinine + H2O <=> N-Methylhydantoin + Ammonia (R02922, EC 3.5.4.21). Catalysed by cytosine/creatinine deaminase: NIES4102_33700.
- N-Methylhydantoin <=> N-Carbamoylsarcosine. ATP + N-Methylhydantoin + 2 H2O <=> ADP + Orthophosphate + N-Carbamoylsarcosine (R03187, EC 3.5.2.14). Catalysed by N-methylhydantoinase B: NIES4102_13030.
- L-Glutamate 5-semialdehyde <=> L-Glutamate. L-Glutamate 5-semialdehyde + NAD+ + H2O <=> L-Glutamate + NADH + H+ (R00245, EC 1.2.1.88). Catalysed by RHH-type transcriptional regulator, proline utilization regulon repressor / proline dehydrogenase / delta 1-pyrroline-5-carboxylate dehydrogenase: putA.
- 3'-Phosphoadenylyl sulfate <=> Adenylyl sulfate. 3'-Phosphoadenylyl sulfate + H2O <=> Adenylyl sulfate + Orthophosphate (R00508, EC 3.1.3.7). Catalysed by 3'(2'), 5'-bisphosphate nucleotidase: cysQ (NIES4102_26990).
- Raffinose <=> Melibiose. Raffinose + H2O <=> Melibiose + D-Fructose (R02410, EC 3.2.1.26). Catalysed by beta-fructofuranosidase: NIES4102_21190.
- Stachyose <=> D-Gal alpha 1->6D-Gal alpha 1->6D-Glucose. Stachyose + H2O <=> D-Gal alpha 1->6D-Gal alpha 1->6D-Glucose + D-Fructose (R03635, EC 3.2.1.26). Catalysed by beta-fructofuranosidase: NIES4102_21190.
- sn-Glycerol 3-phosphate <=> Glycerone phosphate. sn-Glycerol 3-phosphate + NAD+ <=> Glycerone phosphate + NADH + H+ (R00842, EC 1.1.1.94). Catalysed by glycerol-3-phosphate dehydrogenase (NAD(P)+): gpsA (NIES4102_10970).
- sn-Glycerol 3-phosphate <=> Glycerone phosphate. sn-Glycerol 3-phosphate + NADP+ <=> Glycerone phosphate + NADPH + H+ (R00844, EC 1.1.1.94). Catalysed by glycerol-3-phosphate dehydrogenase (NAD(P)+): gpsA.
- sn-Glycerol 3-phosphate <=> Glycerol. ATP + Glycerol <=> ADP + sn-Glycerol 3-phosphate (R00847, EC 2.7.1.30). Catalysed by glycerol kinase: glpK (NIES4102_24620).
- sn-Glycerol 3-phosphate <=> Glycerone phosphate. sn-Glycerol 3-phosphate + FAD <=> Glycerone phosphate + FADH2 (R00848, EC 1.1.5.3). Catalysed by glycerol-3-phosphate dehydrogenase: glpD (NIES4102_31850).
- sn-Glycerol 3-phosphate <=> 1-Acyl-sn-glycerol 3-phosphate. Acyl phosphate + sn-Glycerol 3-phosphate <=> 1-Acyl-sn-glycerol 3-phosphate + Orthophosphate (R12241, EC 2.3.1.275). Catalysed by acyl phosphate:glycerol-3-phosphate acyltransferase: NIES4102_30340.
- 1,2-Diacyl-sn-glycerol <=> Phosphatidate. ATP + 1,2-Diacyl-sn-glycerol <=> ADP + Phosphatidate (R02240, EC 2.7.1.107). Catalysed by diacylglycerol kinase (ATP): NIES4102_27850.
- 1,2-Diacyl-sn-glycerol <=> 3-D-Glucosyl-1,2-diacylglycerol. UDP-glucose + 1,2-Diacyl-sn-glycerol <=> UDP + 3-D-Glucosyl-1,2-diacylglycerol (R02689, EC 2.4.1.336). Catalysed by 1,2-diacylglycerol 3-beta-glucosyltransferase: NIES4102_27930.
- 3-D-Glucosyl-1,2-diacylglycerol <=> 1,2-Diacyl-3-beta-D-galactosyl-sn-glycerol (R11080, EC 5.1.3.34). Catalysed by monoglucosyldiacylglycerol epimerase: NIES4102_27940.
- N-Acetyl-D-glucosamine 6-phosphate <=> D-Glucosamine 6-phosphate. N-Acetyl-D-glucosamine 6-phosphate + H2O <=> D-Glucosamine 6-phosphate + Acetate (R02059, EC 3.5.1.25). Catalysed by N-acetylglucosamine-6-phosphate deacetylase: NIES4102_37730.
- N-Acetyl-D-glucosamine 6-phosphate <=> N-Acetylmuramic acid 6-phosphate. (R)-Lactate + N-Acetyl-D-glucosamine 6-phosphate <=> N-Acetylmuramic acid 6-phosphate + H2O (R08555, EC 4.2.1.126). Catalysed by N-acetylmuramic acid 6-phosphate etherase: NIES4102_26820.
- 3-(Methylthio)propanoate <=> 1,2-Dihydroxy-5-(methylthio)pent-1-en-3-one. 1,2-Dihydroxy-5-(methylthio)pent-1-en-3-one + Oxygen <=> 3-(Methylthio)propanoate + Formate + CO (R07363, EC 1.13.11.53). Catalysed by 1,2-dihydroxy-3-keto-5-methylthiopentene dioxygenase: NIES4102_03430.
- Phytic acid <=> D-myo-Inositol 1,2,4,5,6-pentakisphosphate. Phytic acid + H2O <=> D-myo-Inositol 1,2,4,5,6-pentakisphosphate + Orthophosphate (R03371, EC 3.1.3.8). Catalysed by 3-phytase: NIES4102_09510.
- CDP-diacylglycerol <=> Phosphatidylglycerophosphate. CDP-diacylglycerol + sn-Glycerol 3-phosphate <=> CMP + Phosphatidylglycerophosphate (R01801, EC 2.7.8.5). Catalysed by CDP-diacylglycerol---glycerol-3-phosphate 3-phosphatidyltransferase: pgsA_2 (NIES4102_28950).
- Phosphatidylglycerophosphate <=> Phosphatidylglycerol. Phosphatidylglycerophosphate + H2O <=> Phosphatidylglycerol + Orthophosphate (R02029, EC 3.1.3.27). Catalysed by phosphatidylglycerophosphatase: NIES4102_35010.
- Cardiolipin <=> Phosphatidylglycerol. 2 Phosphatidylglycerol <=> Cardiolipin + Glycerol (R07390, EC 2.7.8.-). Catalysed by cardiolipin synthase A/B: NIES4102_35790.
- D-Glucose 6-phosphate <=> D-Glucose. ATP + D-Glucose <=> ADP + D-Glucose 6-phosphate (R00299, EC 2.7.1.2). Catalysed by glucokinase: NIES4102_23860; glucokinase: NIES4102_03620.
- D-Glucose 6-phosphate <=> D-Fructose 6-phosphate (R00771, EC 5.3.1.9). Catalysed by glucose-6-phosphate isomerase: NIES4102_32670.
- D-Glucose 6-phosphate <=> 1D-myo-Inositol 3-phosphate (R07324, EC 5.5.1.4). Catalysed by myo-inositol-1-phosphate synthase: ino1 (NIES4102_11470).
- Glutathione <=> Cys-Gly. Glutathione + H2O <=> Cys-Gly + L-Glutamate (R00494, EC 3.4.19.13). Catalysed by gamma-glutamyltranspeptidase / glutathione hydrolase: NIES4102_19520.
- Cys-Gly <=> Glycine + L-Cysteine. Cys-Gly + H2O <=> L-Cysteine + Glycine (R00899, EC 3.4.11.1). Catalysed by leucyl aminopeptidase: NIES4102_13450.
- Glutathione <=> (5-L-Glutamyl)-L-amino acid. Glutathione + L-Amino acid <=> Cys-Gly + (5-L-Glutamyl)-L-amino acid (R01262, EC 2.3.2.2). Catalysed by gamma-glutamyltranspeptidase / glutathione hydrolase: NIES4102_19520.
- Glutathione <=> R-S-Glutathione. RX + Glutathione <=> Halide + R-S-Glutathione (R03522, EC 2.5.1.18). Catalysed by glutathione S-transferase: gst1 (NIES4102_02950), NIES4102_12980, NIES4102_13660, NIES4102_19530, NIES4102_35130.
- R-S-Glutathione <=> R-S-Cysteinylglycine. R-S-Glutathione + H2O <=> R-S-Cysteinylglycine + L-Glutamate (R03916, EC 2.3.2.2). Catalysed by gamma-glutamyltranspeptidase / glutathione hydrolase: NIES4102_19520.
- R-S-Cysteinylglycine <=> S-Substituted L-cysteine. R-S-Cysteinylglycine + H2O <=> S-Substituted L-cysteine + Glycine (R04951, EC 3.4.11.1). Catalysed by leucyl aminopeptidase: NIES4102_13450.
- Glutathione disulfide <=> Glutathione. 2 Glutathione + NADP+ <=> Glutathione disulfide + NADPH + H+ (R00115, EC 1.8.1.7). Catalysed by glutathione reductase (NADPH): gor (NIES4102_22240).
- Glutathione <=> 5-Oxoproline + Cys-Gly. Glutathione <=> Cys-Gly + 5-Oxoproline (R11861, EC 4.3.2.7). Catalysed by glutathione-specific gamma-glutamylcyclotransferase: NIES4102_18730.
- Peptide <=> L-Proline. Peptide + H2O <=> L-Proline + Peptide (R00135, EC 3.4.11.5). Catalysed by proline iminopeptidase: NIES4102_24750.
- 4-Hydroxy-2-oxoglutarate <=> Glyoxylate. 4-Hydroxy-2-oxoglutarate <=> Pyruvate + Glyoxylate (R00470, EC 4.1.3.42). Catalysed by 2-dehydro-3-deoxyphosphogluconate aldolase / (4S)-4-hydroxy-2-oxoglutarate aldolase: NIES4102_06800.
- L-Asparagine <=> L-Aspartate. L-Asparagine + H2O <=> L-Aspartate + Ammonia (R00485, EC 3.5.1.1). Catalysed by L-asparaginase: NIES4102_14410; L-asparaginase / beta-aspartyl-peptidase: NIES4102_38600.
- Formamide <=> Ammonia. Formamide + H2O <=> Formate + Ammonia (R00524, EC 3.5.1.49). Catalysed by formamidase: NIES4102_03680.
- L-Asparagine <=> L-Aspartate. ATP + L-Aspartate + L-Glutamine + H2O <=> AMP + Diphosphate + L-Asparagine + L-Glutamate (R00578, EC 6.3.5.4). Catalysed by asparagine synthase (glutamine-hydrolysing): asnB_1 (NIES4102_01120), asnB_2 (NIES4102_01160).
- ITP <=> IMP. ITP + H2O <=> IMP + Diphosphate (R00720, EC 3.6.1.66). Catalysed by XTP/dITP diphosphohydrolase: NIES4102_30410.
- ITP <=> IDP. ATP + IDP <=> ADP + ITP (R00722, EC 2.7.4.6). Catalysed by nucleoside-diphosphate kinase: ndk.
- Ethanol <=> Acetaldehyde. Ethanol + NAD+ <=> Acetaldehyde + NADH + H+ (R00754, EC 1.1.1.1). Catalysed by S-(hydroxymethyl)glutathione dehydrogenase / alcohol dehydrogenase: NIES4102_00640; alcohol dehydrogenase, propanol-preferring: NIES4102_43600.
- P1,P4-Bis(5'-uridyl) tetraphosphate <=> UTP. P1,P4-Bis(5'-uridyl) tetraphosphate + H2O <=> UTP + UMP (R00969, EC 3.6.1.17). Catalysed by bis(5'-nucleosidyl)-tetraphosphatase: rppH.
- Dolichyl phosphate D-mannose <=> GDP-mannose + Dolichyl phosphate. GDP-mannose + Dolichyl phosphate <=> GDP + Dolichyl phosphate D-mannose (R01009, EC 2.4.1.83). Catalysed by dolichol-phosphate mannosyltransferase: NIES4102_38240.
- D-Ribose <=> D-Ribose 5-phosphate. ATP + D-Ribose <=> ADP + D-Ribose 5-phosphate (R01051, EC 2.7.1.15). Catalysed by ribokinase: NIES4102_37860.
- ADP-ribose <=> D-Ribose 5-phosphate. ADP-ribose + H2O <=> AMP + D-Ribose 5-phosphate (R01054, EC 3.6.1.13, 3.6.1.-). Catalysed by ADP-ribose diphosphatase: NIES4102_05230.
- P1,P4-Bis(5'-guanosyl) tetraphosphate <=> GTP. P1,P4-Bis(5'-guanosyl) tetraphosphate + H2O <=> GTP + GMP (R01232, EC 3.6.1.17). Catalysed by bis(5'-nucleosidyl)-tetraphosphatase: rppH.
- Acyl-[acyl-carrier protein] <=> trans-2,3-Dehydroacyl-[acyl-carrier protein]. Acyl-[acyl-carrier protein] + NADP+ <=> trans-2,3-Dehydroacyl-[acyl-carrier protein] + NADPH + H+ (R01404, EC 1.3.1.10). Catalysed by enoyl-[acyl-carrier protein] reductase I: NIES4102_25860.
- 5-Methylcytosine <=> Thymine. 5-Methylcytosine + H2O <=> Thymine + Ammonia (R01411, EC 3.5.4.1). Catalysed by cytosine/creatinine deaminase: NIES4102_33700.
- Cob(I)alamin <=> Cobamide coenzyme. ATP + Cob(I)alamin <=> Triphosphate + Cobamide coenzyme (R01492, EC 2.5.1.17). Catalysed by cob(I)alamin adenosyltransferase: NIES4102_30300.
- Deoxycytidine <=> dCMP. dCMP + H2O <=> Deoxycytidine + Orthophosphate (R01664, EC 3.1.3.5). Catalysed by 5'/3'-nucleotidase: NIES4102_02600, NIES4102_20770; 2',3'-cyclic-nucleotide 2'-phosphodiesterase / 3'-nucleotidase / 5'-nucleotidase: NIES4102_28020.
- Pyridoxal <=> Pyridoxine. Pyridoxine + NADP+ <=> Pyridoxal + NADPH + H+ (R01708, EC 1.1.1.65). Catalysed by pyridoxine 4-dehydrogenase: NIES4102_07380.
- Pyridoxal <=> Pyridoxamine. Pyridoxamine + H2O + Oxygen <=> Pyridoxal + Ammonia + Hydrogen peroxide (R01710, EC 1.4.3.5). Catalysed by pyridoxamine 5'-phosphate oxidase: NIES4102_07430, NIES4102_10680.
- Pyridoxal <=> Pyridoxine. Pyridoxine + Oxygen <=> Pyridoxal + Hydrogen peroxide (R01711, EC 1.4.3.5). Catalysed by pyridoxamine 5'-phosphate oxidase: NIES4102_07430, NIES4102_10680.
- (R)-S-Lactoylglutathione <=> (R)-Lactate. (R)-S-Lactoylglutathione + H2O <=> Glutathione + (R)-Lactate (R01736, EC 3.1.2.6). Catalysed by hydroxyacylglutathione hydrolase: NIES4102_37090.
- Mannitol <=> D-Mannitol 1-phosphate. D-Mannitol 1-phosphate + H2O <=> Mannitol + Orthophosphate (R02167, EC 3.1.3.22). Catalysed by mannitol-1-/sugar-/sorbitol-6-/2-deoxyglucose-6-phosphatase: NIES4102_07220.
- Nicotinamide-beta-riboside <=> Nicotinamide D-ribonucleotide. Nicotinamide D-ribonucleotide + H2O <=> Nicotinamide-beta-riboside + Orthophosphate (R02323, EC 3.1.3.5). Catalysed by 5'/3'-nucleotidase: NIES4102_02600, NIES4102_20770; 2',3'-cyclic-nucleotide 2'-phosphodiesterase / 3'-nucleotidase / 5'-nucleotidase: NIES4102_28020.
- Nicotinamide D-ribonucleotide <=> NAD+. ATP + Nicotinamide D-ribonucleotide <=> Diphosphate + NAD+ (R00137, EC 2.7.7.18). Catalysed by nicotinate-nucleotide adenylyltransferase: nadD.
- Bilirubin <=> Biliverdin. Bilirubin + NAD+ <=> Biliverdin + NADH + H+ (R02391, EC 1.3.1.24). Catalysed by biliverdin reductase: NIES4102_33910.
- Bilirubin <=> Biliverdin. Bilirubin + NADP+ <=> Biliverdin + NADPH + H+ (R02393, EC 1.3.1.24). Catalysed by biliverdin reductase: NIES4102_33910.
- Deoxycytidine <=> Deoxyuridine. Deoxycytidine + H2O <=> Deoxyuridine + Ammonia (R02485, EC 3.5.4.5). Catalysed by cytidine deaminase: NIES4102_34330.
- Deoxyuridine <=> dUMP. dUMP + H2O <=> Deoxyuridine + Orthophosphate (R02102, EC 3.1.3.5). Catalysed by 5'/3'-nucleotidase: NIES4102_02600, NIES4102_20770; 2',3'-cyclic-nucleotide 2'-phosphodiesterase / 3'-nucleotidase / 5'-nucleotidase: NIES4102_28020.
- Deoxyuridine <=> Uracil. Deoxyuridine + Orthophosphate <=> Uracil + 2-Deoxy-D-ribose 1-phosphate (R02484, EC 2.4.2.3). Catalysed by uridine phosphorylase: NIES4102_12540.
- (R)-S-Lactoylglutathione <=> Methylglyoxal. (R)-S-Lactoylglutathione <=> Glutathione + Methylglyoxal (R02530, EC 4.4.1.5). Catalysed by lactoylglutathione lyase: NIES4102_17270.
- beta-D-Fructose 6-phosphate <=> alpha-D-Glucose 6-phosphate. alpha-D-Glucose 6-phosphate <=> beta-D-Fructose 6-phosphate (R02740, EC 5.3.1.9). Catalysed by glucose-6-phosphate isomerase: NIES4102_32670.
- 2-Deoxy-D-ribose 5-phosphate <=> D-Glyceraldehyde 3-phosphate. 2-Deoxy-D-ribose 5-phosphate <=> D-Glyceraldehyde 3-phosphate + Acetaldehyde (R01066, EC 4.1.2.4). Catalysed by deoxyribose-phosphate aldolase: NIES4102_14210.
- 2-Deoxy-D-ribose 5-phosphate <=> Deoxyribose. 2-Deoxy-D-ribose 5-phosphate + ADP <=> Deoxyribose + ATP (R02750, EC 2.7.1.15). Catalysed by ribokinase: NIES4102_37860.
- 3-Oxoacyl-[acyl-carrier protein] <=> (3R)-3-Hydroxyacyl-[acyl-carrier protein]. (3R)-3-Hydroxyacyl-[acyl-carrier protein] + NADP+ <=> 3-Oxoacyl-[acyl-carrier protein] + NADPH + H+ (R02767, EC 1.1.1.100). Catalysed by 3-oxoacyl-[acyl-carrier protein] reductase: NIES4102_10910.
- (3R)-3-Hydroxyacyl-[acyl-carrier protein] <=> trans-2,3-Dehydroacyl-[acyl-carrier protein]. (3R)-3-Hydroxyacyl-[acyl-carrier protein] <=> trans-2,3-Dehydroacyl-[acyl-carrier protein] + H2O (R10208, EC 4.2.1.59). Catalysed by 3-hydroxyacyl-[acyl-carrier-protein] dehydratase: fabZ.
- UDP-N-acetylmuramoyl-L-alanine <=> UDP-N-acetylmuramoyl-L-alanyl-D-glutamate. ATP + UDP-N-acetylmuramoyl-L-alanine + D-Glutamate <=> ADP + Orthophosphate + UDP-N-acetylmuramoyl-L-alanyl-D-glutamate (R02783, EC 6.3.2.9). Catalysed by UDP-N-acetylmuramoylalanine--D-glutamate ligase: murD (NIES4102_05960).
- UDP-N-acetylmuramoyl-L-alanyl-gamma-D-glutamyl-L-lysine <=> UDPMurNAc(oyl-L-Ala-D-gamma-Glu-L-Lys-D-Ala-D-Ala). ATP + UDP-N-acetylmuramoyl-L-alanyl-gamma-D-glutamyl-L-lysine + D-Alanyl-D-alanine <=> ADP + Orthophosphate + UDPMurNAc(oyl-L-Ala-D-gamma-Glu-L-Lys-D-Ala-D-Ala) (R04573, EC 6.3.2.10). Catalysed by UDP-N-acetylmuramoyl-tripeptide--D-alanyl-D-alanine ligase: NIES4102_03140.
- UDPMurNAc(oyl-L-Ala-D-gamma-Glu-L-Lys-D-Ala-D-Ala) <=> MurAc(oyl-L-Ala-D-gamma-Glu-L-Lys-D-Ala-D-Ala)-diphospho-undecaprenol. UDPMurNAc(oyl-L-Ala-D-gamma-Glu-L-Lys-D-Ala-D-Ala) + di-trans,poly-cis-Undecaprenyl phosphate <=> UMP + MurAc(oyl-L-Ala-D-gamma-Glu-L-Lys-D-Ala-D-Ala)-diphospho-undecaprenol (R05629, EC 2.7.8.13). Catalysed by phospho-N-acetylmuramoyl-pentapeptide-transferase: NIES4102_30230.
- MurAc(oyl-L-Ala-D-gamma-Glu-L-Lys-D-Ala-D-Ala)-diphospho-undecaprenol <=> Undecaprenyl-diphospho-N-acetylmuramoyl-(N-acetylglucosamine)-L-alanyl-gamma-D-glutamyl-L-lysyl-D-alanyl-D-alanine. MurAc(oyl-L-Ala-D-gamma-Glu-L-Lys-D-Ala-D-Ala)-diphospho-undecaprenol + UDP-N-acetyl-alpha-D-glucosamine <=> Undecaprenyl-diphospho-N-acetylmuramoyl-(N-acetylglucosamine)-L-alanyl-gamma-D-glutamyl-L-lysyl-D-alanyl-D-alanine + UDP (R05662, EC 2.4.1.227). Catalysed by UDP-N-acetylglucosamine--N-acetylmuramyl-(pentapeptide) pyrophosphoryl-undecaprenol N-acetylglucosamine transferase: murG.
- Undecaprenyl-diphospho-N-acetylmuramoyl-(N-acetylglucosamine)-L-alanyl-gamma-D-glutamyl-L-lysyl-D-alanyl-D-alanine <=> Undecaprenyl-diphospho-N-acetylmuramoyl-(N-acetylglucosamine)-L-alanyl-D-isoglutaminyl-L-lysyl-D-alanyl-D-alanine. ATP + Undecaprenyl-diphospho-N-acetylmuramoyl-(N-acetylglucosamine)-L-alanyl-gamma-D-glutamyl-L-lysyl-D-alanyl-D-alanine + Ammonia <=> ADP + Orthophosphate + Undecaprenyl-diphospho-N-acetylmuramoyl-(N-acetylglucosamine)-L-alanyl-D-isoglutaminyl-L-lysyl-D-alanyl-D-alanine (R05030, EC 6.3.5.13). Catalysed by lipid II isoglutaminyl synthase (glutamine-hydrolysing): NIES4102_10460; lipid II isoglutaminyl synthase (glutamine-hydrolysing): NIES4102_35500.
- P1,P4-Bis(5'-xanthosyl) tetraphosphate <=> XTP. P1,P4-Bis(5'-xanthosyl) tetraphosphate + H2O <=> XTP + Xanthosine 5'-phosphate (R02805, EC 3.6.1.17). Catalysed by bis(5'-nucleosidyl)-tetraphosphatase: rppH.
- XTP <=> Xanthosine 5'-phosphate. XTP + H2O <=> Xanthosine 5'-phosphate + Diphosphate (R02720, EC 3.6.1.66). Catalysed by XTP/dITP diphosphohydrolase: NIES4102_30410.
- Pantetheine <=> Pantetheine 4'-phosphate. ATP + Pantetheine <=> ADP + Pantetheine 4'-phosphate (R02971, EC 2.7.1.33). Catalysed by type III pantothenate kinase: NIES4102_06330.
- UDP-N-acetylmuramoyl-L-alanine <=> UDP-N-acetylmuramate. ATP + UDP-N-acetylmuramate + L-Alanine <=> ADP + Orthophosphate + UDP-N-acetylmuramoyl-L-alanine (R03193, EC 6.3.2.8). Catalysed by UDP-N-acetylmuramate--alanine ligase: murC (NIES4102_22840).
- 2',3'-Cyclic AMP <=> 3'-AMP. 2',3'-Cyclic AMP + H2O <=> 3'-AMP (R03537, EC 3.1.4.16). Catalysed by 2',3'-cyclic-nucleotide 2'-phosphodiesterase / 3'-nucleotidase / 5'-nucleotidase: NIES4102_28020.
- 3'-AMP <=> Adenosine. 3'-AMP + H2O <=> Adenosine + Orthophosphate (R01562, EC 3.1.3.6). Catalysed by 5'/3'-nucleotidase: NIES4102_02600, NIES4102_20770; 2',3'-cyclic-nucleotide 2'-phosphodiesterase / 3'-nucleotidase / 5'-nucleotidase: NIES4102_28020.
- 2',3'-Cyclic UMP <=> 3'-UMP. 2',3'-Cyclic UMP + H2O <=> 3'-UMP (R03538, EC 3.1.4.16). Catalysed by 2',3'-cyclic-nucleotide 2'-phosphodiesterase / 3'-nucleotidase / 5'-nucleotidase: NIES4102_28020.
- 3'-UMP <=> Uridine. 3'-UMP + H2O <=> Uridine + Orthophosphate (R01877, EC 3.1.3.6). Catalysed by 5'/3'-nucleotidase: NIES4102_02600, NIES4102_20770; 2',3'-cyclic-nucleotide 2'-phosphodiesterase / 3'-nucleotidase / 5'-nucleotidase: NIES4102_28020.
- Cyanate <=> Carbamate. Cyanate + H+ + HCO3- <=> CO2 + Carbamate (R03546, EC 4.2.1.104). Catalysed by cyanate lyase: cynS (NIES4102_32960).
- Carbamate <=> Carbamoyl phosphate. ATP + Carbamate <=> ADP + Carbamoyl phosphate (R01395, EC 6.3.5.5). Catalysed by carbamoyl-phosphate synthase large subunit: NIES4102_03530; carbamoyl-phosphate synthase small subunit: NIES4102_15530.
- L-Selenocysteine <=> L-Alanine + Hydrogen selenide. L-Selenocysteine + Reduced acceptor <=> Hydrogen selenide + L-Alanine + Acceptor (R03599, EC 4.4.1.16). Catalysed by cysteine desulfurase / selenocysteine lyase: sufS (NIES4102_15260).
- Glutaminyl-tRNA <=> L-Glutamyl-tRNA(Gln). Glutaminyl-tRNA + L-Glutamate + Orthophosphate + ADP <=> L-Glutamyl-tRNA(Gln) + L-Glutamine + ATP + H2O (R03905, EC 6.3.5.7). Catalysed by aspartyl-tRNA(Asn)/glutamyl-tRNA(Gln) amidotransferase subunit A: NIES4102_17900; aspartyl-tRNA(Asn)/glutamyl-tRNA(Gln) amidotransferase subunit B: gatB (NIES4102_23600); aspartyl-tRNA(Asn)/glutamyl-tRNA(Gln) amidotransferase subunit C: NIES4102_14120.
- 2',3'-Cyclic CMP <=> 3'-CMP. 2',3'-Cyclic CMP + H2O <=> 3'-CMP (R03929, EC 3.1.4.16). Catalysed by 2',3'-cyclic-nucleotide 2'-phosphodiesterase / 3'-nucleotidase / 5'-nucleotidase: NIES4102_28020.
- 3'-CMP <=> Cytidine. 3'-CMP + H2O <=> Cytidine + Orthophosphate (R02370, EC 3.1.3.6). Catalysed by 5'/3'-nucleotidase: NIES4102_02600, NIES4102_20770; 2',3'-cyclic-nucleotide 2'-phosphodiesterase / 3'-nucleotidase / 5'-nucleotidase: NIES4102_28020.
- Selenohomocysteine <=> L-Selenomethionine. Selenohomocysteine + 5-Methyltetrahydropteroyltri-L-glutamate <=> L-Selenomethionine + Tetrahydropteroyltri-L-glutamate (R09365, EC 2.1.1.13). Catalysed by 5-methyltetrahydrofolate--homocysteine methyltransferase: NIES4102_25160.
- L-Selenomethionine <=> Selenomethionyl-tRNA(Met). ATP + L-Selenomethionine + tRNA(Met) <=> AMP + Diphosphate + Selenomethionyl-tRNA(Met) (R04773, EC 6.1.1.10). Catalysed by methionyl-tRNA synthetase: metS (NIES4102_39210).
- 2',3'-Cyclic GMP <=> Guanosine 3'-phosphate. 2',3'-Cyclic GMP + H2O <=> Guanosine 3'-phosphate (R05135, EC 3.1.4.16). Catalysed by 2',3'-cyclic-nucleotide 2'-phosphodiesterase / 3'-nucleotidase / 5'-nucleotidase: NIES4102_28020.
- Guanosine 3'-phosphate <=> Guanosine. Guanosine 3'-phosphate + H2O <=> Guanosine + Orthophosphate (R02148, EC 3.1.3.6). Catalysed by 5'/3'-nucleotidase: NIES4102_02600, NIES4102_20770; 2',3'-cyclic-nucleotide 2'-phosphodiesterase / 3'-nucleotidase / 5'-nucleotidase: NIES4102_28020.
- trans-3-Chloroallyl aldehyde <=> trans-3-Chloro-2-propene-1-ol. trans-3-Chloro-2-propene-1-ol + NAD+ <=> trans-3-Chloroallyl aldehyde + NADH + H+ (R05233, EC 1.1.1.1). Catalysed by S-(hydroxymethyl)glutathione dehydrogenase / alcohol dehydrogenase: NIES4102_00640; alcohol dehydrogenase, propanol-preferring: NIES4102_43600.
- cis-3-Chloroallyl aldehyde <=> cis-3-Chloro-2-propene-1-ol. cis-3-Chloro-2-propene-1-ol + NAD+ <=> cis-3-Chloroallyl aldehyde + NADH + H+ (R05234, EC 1.1.1.1). Catalysed by S-(hydroxymethyl)glutathione dehydrogenase / alcohol dehydrogenase: NIES4102_00640; alcohol dehydrogenase, propanol-preferring: NIES4102_43600.
- cis-2-Chloro-4-carboxymethylenebut-2-en-1,4-olide <=> 2-Chloromaleylacetate. cis-2-Chloro-4-carboxymethylenebut-2-en-1,4-olide + H2O <=> 2-Chloromaleylacetate (R05511, EC 3.1.1.45). Catalysed by carboxymethylenebutenolidase: NIES4102_36850.
- Cobalt-precorrin 3 <=> Cobalt-precorrin 4. Cobalt-precorrin 3 + S-Adenosyl-L-methionine <=> Cobalt-precorrin 4 + S-Adenosyl-L-homocysteine (R05809, EC 2.1.1.131). Catalysed by cobalt-precorrin 5A hydrolase / cobalt-factor III methyltransferase / precorrin-3B C17-methyltransferase: NIES4102_18480.
- (R)-Lipoate <=> Lipoyl-AMP. ATP + (R)-Lipoate <=> Diphosphate + Lipoyl-AMP (R07770, EC 6.3.1.20). Catalysed by lipoate---protein ligase: NIES4102_31680.
- 4-Fluoromuconolactone <=> 2-Maleylacetate. 4-Fluoromuconolactone + H2O <=> 2-Maleylacetate + Hydrofluoric acid (R08121, EC 3.1.1.45). Catalysed by carboxymethylenebutenolidase: NIES4102_36850.
- Chlorophyll b <=> Chlorophyllide b. Chlorophyllide b + Phytyl diphosphate <=> Chlorophyll b + Diphosphate (R09067, EC 2.5.1.62). Catalysed by chlorophyll/bacteriochlorophyll a synthase: NIES4102_14620.
- Linamarin <=> Acetone cyanohydrin. Linamarin + H2O <=> Acetone cyanohydrin + beta-D-Glucose (R10040, EC 3.2.1.21). Catalysed by beta-glucosidase: NIES4102_23920.
- (S)-2-Aminobutanoate <=> 2-Oxobutanoate. (S)-2-Aminobutanoate + 2-Oxoglutarate <=> 2-Oxobutanoate + L-Glutamate (R10991, EC 2.6.1.42). Catalysed by branched-chain amino acid aminotransferase: NIES4102_18390.
- gamma-L-Glutamyl-L-2-aminobutyrate <=> Ophthalmate. ATP + gamma-L-Glutamyl-L-2-aminobutyrate + Glycine <=> ADP + Orthophosphate + Ophthalmate (R10994, EC 6.3.2.3). Catalysed by glutathione synthase: NIES4102_33200.
- (R)-Lipoate <=> Enzyme N6-(lipoyl)lysine. ATP + (R)-Lipoate + [Lipoyl-carrier protein]-L-lysine <=> Protein N6-(lipoyl)lysine + AMP + Diphosphate (R11143, EC 6.3.1.20). Catalysed by lipoate---protein ligase: NIES4102_31680.
- Acyl-[acyl-carrier protein] <=> Acyl phosphate. Acyl-[acyl-carrier protein] + Orthophosphate <=> Acyl phosphate + Acyl-carrier protein (R12240, EC 2.3.1.274). Catalysed by phosphate acyltransferase: NIES4102_11850.
- (R)-Lipoate <=> Lipoylprotein. ATP + (R)-Lipoate + Glycine cleavage system H <=> Lipoylprotein + AMP + Diphosphate (R12433, EC 6.3.1.20). Catalysed by lipoate---protein ligase: NIES4102_31680.
- Dihydrolipoate <=> Dihydrolipoyl-AMP. ATP + Dihydrolipoate <=> Dihydrolipoyl-AMP + Diphosphate (R12434). Catalysed by lipoate---protein ligase: NIES4102_31680.
- Daidzin <=> Daidzein. Daidzin + H2O <=> Daidzein + beta-D-Glucose (R13051, EC 3.2.1.21). Catalysed by beta-glucosidase: NIES4102_23920.
- Acyl-[acyl-carrier protein] + Malonyl-[acyl-carrier protein] <=> 3-Oxoacyl-[acyl-carrier protein] + CO2 + Acyl-carrier protein (R02768, EC 2.3.1.179). Catalysed by 3-oxoacyl-[acyl-carrier-protein] synthase II: NIES4102_11520, NIES4102_36700.

Other genes on the map:
- NIES4102_21850: phycobilisome protein [K02092]
- NIES4102_21860: allophycocyanin beta subunit [K02093]
- NIES4102_21870: CpcD phycobilisome linker-like protein [K02094]
- apcD (NIES4102_31690): allophycocyanin-B [K02095]
- NIES4102_21840: phycobilisome linker polypeptide [K02096]
- NIES4102_11740: allophycocyanin beta subunit [K02097]
- NIES4102_33790: ATP synthase F0 subunit A [K02108]
- NIES4102_33760: ATP synthase F0 subunit B [K02109]
- NIES4102_33770: H+-transporting two-sector ATPase subunit B/B' [K02109]
- NIES4102_33780: F0F1 ATP synthase subunit C [K02110]
- atpA (NIES4102_33740): ATP synthase F1 subunit alpha [K02111; EC 7.1.2.2, 7.2.2.1]
- NIES4102_32420: ATP synthase F1 subunit beta [K02112; EC 7.1.2.2, 7.2.2.1]
- NIES4102_33750: ATP synthase F1 subuint delta [K02113]
- atpE (NIES4102_32430): ATP synthase F1 subuint epsilon [K02114]
- NIES4102_33730: ATP synthase subunit c [K02115]
- ctaDII (NIES4102_19300): cytochrome oxidase II large subunit [K02274; EC 7.1.1.9]
- NIES4102_31060: cytochrome c oxidase subunit I [K02274; EC 7.1.1.9]
- ctaCII (NIES4102_19310): cytochrome c oxidase subunit II [K02275; EC 7.1.1.9]
- NIES4102_31050: cytochrome c oxidase subunit II [K02275; EC 7.1.1.9]
- NIES4102_19280: cytochrome c oxidase subunit III [K02276; EC 7.1.1.9]
- ctaEI (NIES4102_31070): cytochrome c oxidase subunit III [K02276; EC 7.1.1.9]
- cpcA_1 (NIES4102_25480): phycocyanin alpha subunit [K02284]
- cpcA_2 (NIES4102_35520): phycocyanin alpha subunit [K02284]
- cpcB (NIES4102_25490): phycocyanin beta subunit [K02285]
- cpcB1 (NIES4102_35510): phycocyanin beta subunit [K02285]
- cpcC1 (NIES4102_35550): phycobilisome rod linker polypeptide [K02286]
- cpcD_1 (NIES4102_00710): rod linker polypeptide CpcD [K02287]
- cpcD_2 (NIES4102_35560): phycocyanin associated linker protein [K02287]
- NIES4102_25470: PBS lyase HEAT domain protein repeat-containing protein [K02288; EC 4.4.1.32]
- NIES4102_32740: HEAT domain containing protein [K02289; EC 4.4.1.32]
- NIES4102_32590: phycobilisome linker polypeptide [K02290]
- NIES4102_28460: cytochrome f [K02634]
- NIES4102_33600: cytochrome b/b6 domain protein [K02635]
- NIES4102_33590: cytochrome b/b6 domain protein [K02637]
- petE (NIES4102_13790): plastocyanin [K02638]
- NIES4102_12500: 2Fe-2S ferredoxin [K02639]
- NIES4102_14850: 2Fe-2S ferredoxin [K02639]
- NIES4102_28730: 2Fe-2S ferredoxin [K02639]
- petF4 (NIES4102_33920): 2Fe-2S ferredoxin [K02639]
- petF (NIES4102_39280): ferredoxin [K02639]
- petG (NIES4102_05270): cytochrome b6-f complex subunit 5 [K02640]
- NIES4102_13950: oxidoreductase FAD/NAD(P)-binding domain protein [K02641; EC 1.18.1.2]
- NIES4102_07190: PetM of cytochrome b6f complex subunit 7 [K02643]
- psaD (NIES4102_15990): photosystem I reaction center subunit II [K02692]
- psaE (NIES4102_19670): photosystem I protein E [K02693]
- psaF (NIES4102_35680): photosystem I reaction center subunit III [K02694]
- NIES4102_22650: photosystem I reaction center subunit VIII [K02696]
- psaJ (NIES4102_35690): photosystem I reaction center subunit IX [K02697]
- psaK (NIES4102_28770): photosystem I reaction center subunit X [K02698]
- NIES4102_29370: photosystem I reaction center subunit PsaK [K02698]
- NIES4102_22640: photosystem I reaction centre subunit XI/PsaL [K02699]
- psaM (NIES4102_30120): photosystem I reaction center subunit XII [K02700]
- NIES4102_35930: photosystem II chlorophyll-binding protein CP47 [K02704]
- psbC (NIES4102_11570): photosystem II 44 kDa subunit reaction center protein [K02705]
- NIES4102_21070: cytochrome b559 alpha subunit [K02707]
- NIES4102_21080: cytochrome b559 beta subunit [K02708]
- NIES4102_04490: photosystem II phosphoprotein PsbH [K02709]
- NIES4102_24600: photosystem II reaction center I protein PsbI [K02710]
- psbJ (NIES4102_21100): photosystem II reaction center protein J [K02711]
- NIES4102_26430: Photosystem II 4 kDa reaction center component superfamily protein [K02712]
- psbL (NIES4102_21090): photosystem II protein L [K02713]
- psbM (NIES4102_17830): photosystem II reaction centre M protein [K02714]
- NIES4102_30380: photosystem II manganese-stabilizing protein PsbO [K02716]
- NIES4102_14280: photosystem II oxygen evolving complex protein PsbP [K02717]
- psbT (NIES4102_35940): photosystem II PsbT protein [K02718]
- NIES4102_28670: photosystem II oxygen evolving complex protein PsbU [K02719]
- NIES4102_06070: cytochrome c550 [K02720]
- NIES4102_09990: photosystem II PsbX protein [K02722]
- psbY (NIES4102_20390): photosystem II protein PsbY [K02723]
- NIES4102_25760: photosystem II core protein PsbZ [K02724]
- NIES4102_25070: peptidoglycan glycosyltransferase [K03587; EC 3.4.16.4]
- NIES4102_13590: FAD-dependent pyridine nucleotide-disulfide oxidoreductase [K03885; EC 1.6.5.9]
- NIES4102_36260: phycobilisome protein [K05376]
- NIES4102_36270: phycobilisome protein [K05377]
- NIES4102_00730: phycobilisome linker polypeptide [K05378]
- NIES4102_00680: phycoerythrin-associated linker protein [K05381]
- NIES4102_00700: putative phycoerythrin-associated linker protein, CpeS [K05382]
- NIES4102_00690: hypothetical protein [K05383]
- NIES4102_36240: HEAT repeat-containing PBS lyase [K05384]
- NIES4102_17880: PBS lyase HEAT domain protein repeat-containing protein [K05385]
- NIES4102_36250: HEAT repeat-containing PBS lyase [K05386]
- NIES4102_07250: penicillin-binding protein 2 [K05515; EC 3.4.16.4]
- NIES4102_19760: peptidase S13, D-Ala-D-Ala carboxypeptidase C [K07259; EC 3.4.16.4, 3.4.21.-]
- NIES4102_35740: peptidase M15B and M15C, D,D-carboxypeptidase VanY/endolysin [K07260; EC 3.4.17.14]
- NIES4102_19390: photosystem II protein Psb27 [K08902]
- NIES4102_37130: photosystem II protein PsbW, class I [K08903]
- NIES4102_07180: photosystem II reaction center protein Psb28 [K08904]
- NIES4102_13800: cytochrome c class I [K08906]
- petJ (NIES4102_20320): cytochrome c6 [K08906]

Modules complete in this genome:
- Lysine biosynthesis, DAP aminotransferase pathway, aspartate => lysine (M00527)
- Tocopherol/tocotorienol biosynthesis, homogentisate + phytyl/geranylgeranyl-PP => tocopherol/tocotorienol (M00112)
- Valine/isoleucine biosynthesis, pyruvate => valine / 2-oxobutanoate => isoleucine (M00019)
- Cysteine biosynthesis, serine => cysteine (M00021)
- Tryptophan biosynthesis, chorismate => tryptophan (M00023)
- C10-C20 isoprenoid biosynthesis, bacteria (M00364)
- Ornithine biosynthesis, glutamate => ornithine (M00028)
- De novo purine biosynthesis, PRPP + glutamine => IMP (M00048)
- Adenine ribonucleotide biosynthesis, IMP => ADP,ATP (M00049)
- Guanine ribonucleotide biosynthesis, IMP => GDP,GTP (M00050)
- Pyrimidine ribonucleotide biosynthesis, UMP => UDP/UTP,CDP/CTP (M00052)
- Deoxyribonucleotide biosynthesis, ADP/GDP/CDP/UDP => dATP/dGTP/dCTP/dUTP (M00053)
- beta-Oxidation, acyl-CoA synthesis (M00086)
- Polyamine biosynthesis, arginine => agmatine => putrescine => spermidine (M00133)
- NAD(P)H:quinone oxidoreductase, chloroplasts and cyanobacteria (M00145)
- Citrate cycle, first carbon oxidation, oxaloacetate => 2-oxoglutarate (M00010)
- Glycolysis, core module involving three-carbon compounds (M00002)
- Pentose phosphate pathway (Pentose phosphate cycle) (M00004)
- PRPP biosynthesis, ribose-5P => PRPP (M00005)
- Pentose phosphate pathway, oxidative phase, glucose-6P => ribulose-5P (M00006)
- Glycolysis (Embden-Meyerhof pathway), glucose => pyruvate (M00001)
- NAD biosynthesis, aspartate => quinolinate => NAD (M00115)
- Pantothenate biosynthesis, valine/L-aspartate => pantothenate (M00119)
- Pentose phosphate pathway, non-oxidative phase, fructose-6P => ribose-5P (M00007)
- Proline biosynthesis, glutamate => proline (M00015)
- Threonine biosynthesis, aspartate => homoserine => threonine (M00018)
- Coenzyme A biosynthesis, pantothenate => CoA (M00120)
- Heme biosynthesis, plants and bacteria, glutamate => heme (M00121)
- C5 isoprenoid biosynthesis, non-mevalonate pathway (M00096)
- Lycopene biosynthesis, geranylgeranyl-PP => lycopene (M00097)
- Assimilatory sulfate reduction, sulfate => H2S (M00176)
- Cytochrome c oxidase, prokaryotes (M00155)
- UDP-Glc biosynthesis, Glc => UDP-Glc (M00549)
- Glycine cleavage system (M00621)
- Assimilatory nitrate reduction, nitrate => ammonia (M00531)
- Isoleucine biosynthesis, threonine => 2-oxobutanoate => isoleucine (M00570)
- F-type ATPase, prokaryotes and chloroplasts (M00157)
- Leucine biosynthesis, 2-oxoisovalerate => 2-oxoisocaproate (M00432)
- Fatty acid biosynthesis, initiation (M00082)
- Fatty acid biosynthesis, elongation (M00083)
- Photosystem II (M00161)
- Pyruvate oxidation, pyruvate => acetyl-CoA (M00307)
- Photosystem I (M00163)
- Reductive pentose phosphate cycle (Calvin cycle) (M00165)
- Arginine biosynthesis, ornithine => arginine (M00844)
- dTDP-L-Rha biosynthesis, Glc-1P => dTDP-L-Rha (M00793)
- Glycogen biosynthesis, glucose-1P => glycogen/starch (M00854)
- Lipoic acid biosynthesis, plants and bacteria, octanoyl-ACP => dihydrolipoyl-E2/H (M00881)
- Molybdenum cofactor biosynthesis, GTP => molybdenum cofactor (M00880)
- Pyrimidine deoxyribonucleotide biosynthesis, UDP => dTTP (M00938)
- Proline degradation, proline => glutamate (M00970)
- Phylloquinone biosynthesis, chorismate (+ phytyl-PP) => phylloquinol (M00932)
- UDP-GlcNAc biosynthesis, prokaryotes, Fru-6P => UDP-GlcNAc (M00909)
- Biotin biosynthesis, BioU pathway, pimeloyl-ACP/CoA => biotin (M00950)
- UDP-MurNAc biosynthesis, Fru-6P => UDP-MurNAc (M00995)
- GDP-L-Fuc biosynthesis, GDP-Man => GDP-L-Fuc (M01016)
- PreQ1 biosynthesis, GTP => 7-Aminomethyl-7-deazaguanine (M00988)
- UDP-GlcA/GalA biosynthesis, UDP-Glc => UDP-GlcA => UDP-GalA (M00999)
- Sulfoquinovosyldiacylglycerol (SQDG) biosynthesis, glucose-1P => SQDG (M01048)
- Ornithine-ammonia cycle (M00978)
- Zeaxanthin biosynthesis, lycopene => beta-carotene => zeaxanthin (M01045)
- GDP-Man biosynthesis, Fru-6P => GDP-Man (M01000)
